Reactions with no subsystem in Komagataella phaffii GS115 (part 2 of 115)
Subsystem of modelPP_galactosidase (edkerk/pcSecYeastSpecies), a genome-scale metabolic model of Komagataella phaffii GS115. It holds 18090 reactions and 849 genes.

221. nucleoside-diphosphate kinase (ATP:dADP)
   ADP + dATP => ATP + dADP  (cytoplasm)
   Genes: PAS_chr2-2_0059

222. deoxyadenylate kinase
   ADP + dADP => ATP + dAMP  (cytoplasm)
   Genes: PAS_chr3_0257

223. deoxyadenylate kinase
   ATP + dAMP => ADP + dADP  (cytoplasm)
   Genes: PAS_chr3_0257

224. nucleoside-diphosphate kinase (ATP:dADP)
   ATP + dADP => ADP + dATP  (cytoplasm)
   Genes: PAS_chr2-2_0059

225. guanylate kinase (GMP:ATP)
   ATP + GMP => ADP + GDP  (cytoplasm)
   Genes: PAS_chr2-2_0219

226. thioredoxin reductase (NADPH)
   H+ + NADPH + Oxidized thioredoxin => NADP + Reduced thioredoxin  (cytoplasm)
   Genes: PAS_chr4_0284

227. ribonucleoside-triphosphate reductase (GTP)
   GTP + Reduced thioredoxin => H2O + dGTP + Oxidized thioredoxin  (cytoplasm)
   Genes: PAS_chr4_0284

228. nucleoside-triphosphatase (dGTP)
   H2O + dGTP => H+ + Phosphate + dGDP  (cytoplasm)
   Genes: PAS_chr1-1_0063

229. deoxyguanylate kinase (dGMP:ATP)
   ADP + dGDP => ATP + dGMP  (cytoplasm)
   Genes: PAS_chr2-2_0219

230. deoxyguanylate kinase (dGMP:ATP)
   ATP + dGMP => ADP + dGDP  (cytoplasm)
   Genes: PAS_chr2-2_0219

231. nucleoside-diphosphate kinase (ATP:dGDP)
   ATP + dGDP => ADP + dGTP  (cytoplasm)
   Genes: PAS_chr2-2_0059

232. Nucleoside triphosphate pyrophosphorylase (dgtp)
   H2O + dGTP => Diphosphate + H+ + dGMP  (cytoplasm)
   Genes: PAS_chr3_1255

233. nucleoside-diphosphate kinase (ATP:dGDP)
   ADP + dGTP => ATP + dGDP  (cytoplasm)
   Genes: PAS_chr2-2_0059

234. nucleoside-diphosphate kinase (ATP:dGDP)
   ATP + dGDP => ADP + dGTP  (cytoplasm)
   Genes: PAS_chr2-1_0769

235. nucleoside-diphosphate kinase (ATP:dGDP)
   ADP + dGTP => ATP + dGDP  (cytoplasm)
   Genes: PAS_chr2-1_0769

236. ribonucleoside-triphosphate reductase (CTP)
   CTP + Reduced thioredoxin => H2O + Oxidized thioredoxin + dCTP  (cytoplasm)
   Genes: PAS_chr4_0284

237. ribonucleoside-triphosphate reductase (UTP)
   UTP + Reduced thioredoxin => H2O + Oxidized thioredoxin + dUTP  (cytoplasm)
   Genes: PAS_chr4_0284

238. hydrogen peroxide reductase (thioredoxin)
   H2O2 + Reduced thioredoxin => 2 H2O + Oxidized thioredoxin  (cytoplasm)
   Genes: PAS_chr2-2_0220

239. hydrogen peroxide reductase (thioredoxin)
   H2O2 + Reduced thioredoxin => 2 H2O + Oxidized thioredoxin  (cytoplasm)
   Genes: PAS_chr4_0284

240. phosphoadenylyl-sulfate reductase (thioredoxin)
   3'-Phosphoadenylyl sulfate + Reduced thioredoxin => 2 H+ + Adenosine 3',5'-bisphosphate + Sulfite + Oxidized thioredoxin  (cytoplasm)
   Genes: PAS_chr4_0284

241. 3',5'-bisphosphate nucleotidase
   H2O + Adenosine 3',5'-bisphosphate => Phosphate + AMP  (cytoplasm)
   Genes: PAS_chr2-1_0547

242. Hydrogen-sulfide:ferredoxin oxidoreductase
   8 H+ + 6 Reduced ferredoxin + Sulfite => 3 H2O + 6 Oxidized ferredoxin + Hydrogen sulfide  (cytoplasm)

243. frdo
   2 Oxidized ferredoxin + NADPH => H+ + 2 Reduced ferredoxin + NADP  (cytoplasm)
   Genes: PAS_chr3_0058

244. frdo
   H+ + 2 Reduced ferredoxin + NADP => 2 Oxidized ferredoxin + NADPH  (cytoplasm)
   Genes: PAS_chr3_0058

245. L-glutamate:ferredoxin oxidoreductase (transaminating)
   2 H+ + 2-Oxoglutarate + L-Glutamine + 2 Reduced ferredoxin => 2 L-Glutamate + 2 Oxidized ferredoxin  (cytoplasm)
   Genes: PAS_chr3_1024

246. histidinol-phosphate transaminase
   L-Glutamate + 3-(Imidazol-4-yl)-2-oxopropyl phosphate => 2-Oxoglutarate + L-Histidinol phosphate  (cytoplasm)
   Genes: PAS_chr2-1_0684

247. 4-Trimethylammoniobutanoate,2-oxoglutarate:oxygen oxidoreductase (3-hydroxylating)
   2-Oxoglutarate + Oxygen + 4-Trimethylammoniobutanoate => CO2 + Succinate + Carnitine  (cytoplasm)
   Genes: PAS_chr1-1_0127

248. carnitine O-acetyltransferase
   Acetyl-CoA + Carnitine => CoA + O-Acetylcarnitine  (cytoplasm)
   Genes: PAS_chr1-4_0074

249. carnitine O-acetyltransferase
   CoA + O-Acetylcarnitine => Acetyl-CoA + Carnitine  (cytoplasm)
   Genes: PAS_chr1-4_0074

250. acetyl-CoA carboxylase, reversible reaction
   ATP + Acetyl-CoA + Bicarbonate => H+ + Phosphate + ADP + Malonyl-CoA  (cytoplasm)
   Genes: PAS_chr1-4_0249

251. acetyl-CoA carboxylase, reversible reaction
   H+ + Phosphate + ADP + Malonyl-CoA => ATP + Acetyl-CoA + Bicarbonate  (cytoplasm)
   Genes: PAS_chr1-4_0249

252. N-acetylglucosamine-6-phosphate synthase
   Acetyl-CoA + D-Glucosamine 6-phosphate => H+ + CoA + N-Acetyl-D-glucosamine 6-phosphate  (cytoplasm)
   Genes: PAS_chr4_0060

253. N-acetylglucosamine-6-phosphate synthase
   H+ + CoA + N-Acetyl-D-glucosamine 6-phosphate => Acetyl-CoA + D-Glucosamine 6-phosphate  (cytoplasm)
   Genes: PAS_chr4_0060

254. Acetyl-CoA ACP transacylase
   Acetyl-CoA + acyl carrier protein => CoA + Acetyl-ACP  (cytoplasm)
   Genes: PAS_chr1-1_0008 and PAS_chr1-4_0295

255. Acetyl-CoA ACP transacylase
   CoA + Acetyl-ACP => Acetyl-CoA + acyl carrier protein  (cytoplasm)
   Genes: PAS_chr1-1_0008 and PAS_chr1-4_0295

256. fatty-acyl-ACP hydrolase
   H+ + acyl carrier protein + Dodecanoate => H2O + Dodecanoyl-ACP  (cytoplasm)
   Genes: PAS_chr1-1_0008 and PAS_chr1-4_0295

257. fatty-acyl-ACP hydrolase
   H2O + Dodecanoyl-ACP => H+ + acyl carrier protein + Dodecanoate  (cytoplasm)
   Genes: PAS_chr1-1_0008 and PAS_chr1-4_0295

258. fatty-acyl-ACP hydrolase
   H+ + acyl carrier protein + tetradecanoate => H2O + Myristoyl-ACP  (cytoplasm)
   Genes: PAS_chr1-1_0008 and PAS_chr1-4_0295

259. fatty-acyl-ACP hydrolase
   H2O + Myristoyl-ACP => H+ + acyl carrier protein + tetradecanoate  (cytoplasm)
   Genes: PAS_chr1-1_0008 and PAS_chr1-4_0295

260. fatty-acyl-ACP hydrolase
   H+ + Hexadecanoate + acyl carrier protein => H2O + Palmitoyl-ACP  (cytoplasm)
   Genes: PAS_chr1-1_0008 and PAS_chr1-4_0295

261. fatty-acyl-ACP hydrolase
   H2O + Palmitoyl-ACP => H+ + Hexadecanoate + acyl carrier protein  (cytoplasm)
   Genes: PAS_chr1-1_0008 and PAS_chr1-4_0295

262. fatty-acyl-ACP hydrolase
   H+ + octadecanoate + acyl carrier protein => H2O + Octadecanoyl-ACP  (cytoplasm)
   Genes: PAS_chr1-1_0008 and PAS_chr1-4_0295

263. fatty-acyl-ACP hydrolase
   H2O + Octadecanoyl-ACP => H+ + octadecanoate + acyl carrier protein  (cytoplasm)
   Genes: PAS_chr1-1_0008 and PAS_chr1-4_0295

264. Malonyl-CoA-ACP transacylase
   Malonyl-CoA + acyl carrier protein => CoA + Malonyl-[acyl-carrier protein]  (cytoplasm)
   Genes: PAS_chr1-1_0008 and PAS_chr1-4_0295

265. Malonyl-CoA-ACP transacylase
   CoA + Malonyl-[acyl-carrier protein] => Malonyl-CoA + acyl carrier protein  (cytoplasm)
   Genes: PAS_chr1-1_0008 and PAS_chr1-4_0295

266. dodecanoyl-CoA:malonyl-CoA C-acyltransferase
   Malonyl-CoA + Dodecanoyl-CoA => CO2 + CoA + 3-Oxotetradecanoyl-CoA  (cytoplasm)
   Genes: PAS_chr3_0602

267. 3-tetradecanoyl-CoA reductase
   H+ + NADPH + 3-Oxotetradecanoyl-CoA => NADP + (S)-3-Hydroxytetradecanoyl-CoA  (cytoplasm)
   Genes: PAS_chr4_0368

268. 3-Hydroxytetradecanoyl-CoA dehydrogenase
   (S)-3-Hydroxytetradecanoyl-CoA => H2O + trans-Tetradec-2-enoyl-CoA  (cytoplasm)
   Genes: PAS_chr3_0222

269. (2E)-tetradecanoyl-CoA reductase
   H+ + NADPH + trans-Tetradec-2-enoyl-CoA => NADP + Tetradecanoyl-CoA  (cytoplasm)
   Genes: PAS_chr4_0780

270. Average fatty acyl-CoA
   0.136 Palmitoyl-CoA + 0.036 Stearoyl-CoA + 0.303 Octadecenoyl-CoA + 0.004 Tetradecanoyl-CoA + 0.004 Hexacosanoyl-CoA + 0.214 (9Z,12Z,15Z)-Octadecatrienoyl-CoA + 0.033 Hexadecenoyl-CoA + 0.271 Octadecynoyl-CoA <=> Average acyl-CoA  (cytoplasm)

271. acyl-CoA:1-acyl-sn-glycero-3-phosphoglycerol O-acyltransferase
   Average acyl-CoA + 1-Acyl-sn-glycero-3-phosphoglycerol <=> CoA + Phosphatidylglycerol, yeast-specific  (cytoplasm)

272. Phosphatidylglycerol cholinephosphohydrolase
   H2O + Phosphatidylglycerol, yeast-specific => H+ + Glycerol 3-phosphate + 1,2-Diacylglycerol, yeast-specific  (cytoplasm)
   Genes: PAS_chr4_0700

273. Diglycerides and triglycerides composition (mmol/mmol)
   0.345 1,2-Diacylglycerol, yeast-specific + 0.655 triglyceride, yeast-specific => Average glyceride  (cytoplasm)

274. Lipid composition (mmol/g)
   0.2051 PHOSPHOLIPID + 0.4766 Sterols + 0.1167 Steryl Ester + 0.7272 Average glyceride + 0.0091 Sphingolipids => Lipids  (cytoplasm)

275. Lipid composition (mmol/g)- Glycerol
   0.2312 Phosphatidylcholine, yeast-specific + 0.0156 Phosphatidate, yeast-specific + 1.0022 Average fatty acid + 0.0619 phosphatidylserine, yeast-specific + 0.0564 phosphatidyl-1D-myo-inositol, yeast-specific + 0.1679 phosphatidylethanolamine, yeast-specific + 0.0199 Cardiolipin, yeast-specific + 0.4771 Sterols + 0.0874 Average glyceride + 0.0349 Sphingolipids => Lipids  (cytoplasm) Closed in the default model.

276. Lipid composition (mmol/g)- Methanol
   0.1909 Phosphatidylcholine, yeast-specific + 0.0043 Phosphatidate, yeast-specific + 1.6317 Average fatty acid + 0.0556 phosphatidylserine, yeast-specific + 0.0507 phosphatidyl-1D-myo-inositol, yeast-specific + 0.1329 phosphatidylethanolamine, yeast-specific + 0.0183 Cardiolipin, yeast-specific + 0.4026 Sterols + 4e-06 Average glyceride + 0.0349 Sphingolipids => Lipids  (cytoplasm) Closed in the default model.

277. Diacylglycerol acyl-hydrolase
   H2O + 1,2-Diacylglycerol, yeast-specific => H+ + Average fatty acid + Monoacylglycerol  (cytoplasm)
   Genes: PAS_chr2-1_0279

278. Average fatty acid
   0.136 Hexadecanoate + 0.036 octadecanoate + 0.004 hexacosanoate + 0.004 tetradecanoate + 0.033 Hexadecenoate + 0.303 octadecenoate + 0.271 octadecadienoate + 0.214 (9Z,12Z,15Z)-Octadecatrienoic acid <=> Average fatty acid  (cytoplasm)

279. Monoacylglycerol hydrolase
   H2O + Monoacylglycerol => H+ + Glycerol + Average fatty acid  (cytoplasm)
   Genes: PAS_chr2-1_0279

280. Glycerol dehydrogenase (NADP-dependent)
   NADP + Glycerol => H+ + NADPH + Dihydroxyacetone  (cytoplasm)
   Genes: PAS_chr1-1_0360

281. Dihydroxyacetone kinase
   ATP + Dihydroxyacetone => H+ + ADP + Dihydroxyacetone phosphate  (cytoplasm)
   Genes: PAS_chr3_0841

282. D-Fructose 1-phosphate D-glyceraldehyde-3-phosphate-lyase
   Dihydroxyacetone phosphate + D-Glyceraldehyde => D-Fructose 1-phosphate  (cytoplasm)
   Genes: PAS_chr1-1_0072

283. D-Fructose 1-phosphate D-glyceraldehyde-3-phosphate-lyase
   D-Fructose 1-phosphate => Dihydroxyacetone phosphate + D-Glyceraldehyde  (cytoplasm)
   Genes: PAS_chr1-1_0072

284. Sedoheptulose 1,7-bisphosphate D-glyceraldehyde-3-phosphate-lyase
   Dihydroxyacetone phosphate + D-Erythrose 4-phosphate => Sedoheptulose 1,7-bisphosphate  (cytoplasm)
   Genes: PAS_chr1-1_0072

285. Sedoheptulose 1,7-bisphosphate D-glyceraldehyde-3-phosphate-lyase
   Sedoheptulose 1,7-bisphosphate => Dihydroxyacetone phosphate + D-Erythrose 4-phosphate  (cytoplasm)
   Genes: PAS_chr1-1_0072

286. alkaline phosphatase
   H2O + Dihydroxyacetone phosphate => Phosphate + Dihydroxyacetone  (cytoplasm)
   Genes: PAS_chr2-2_0034

287. fructose-bisphosphate aldolase
   Dihydroxyacetone phosphate + Glyceraldehyde 3-phosphate => D-Fructose 1,6-bisphosphate  (cytoplasm)
   Genes: PAS_chr1-1_0072

288. fructose-bisphosphate aldolase
   D-Fructose 1,6-bisphosphate => Dihydroxyacetone phosphate + Glyceraldehyde 3-phosphate  (cytoplasm)
   Genes: PAS_chr1-1_0072

289. fructose-bisphosphate aldolase
   Dihydroxyacetone phosphate + Glyceraldehyde 3-phosphate => D-Fructose 1,6-bisphosphate  (cytoplasm)
   Genes: PAS_chr1-1_0319

290. fructose-bisphosphate aldolase
   D-Fructose 1,6-bisphosphate => Dihydroxyacetone phosphate + Glyceraldehyde 3-phosphate  (cytoplasm)
   Genes: PAS_chr1-1_0319

291. glycerol-3-phosphate dehydrogenase (NAD)
   H+ + NADH + Dihydroxyacetone phosphate => NAD+ + Glycerol 3-phosphate  (cytoplasm)
   Genes: PAS_chr2-2_0111

292. 1-acyl-sn-glycero-3-phosphoglycerol O-acyltransferase
   Glycerol 3-phosphate + 1-Acyl-sn-glycerol 3-phosphate => Phosphate + 1-Acyl-sn-glycero-3-phosphoglycerol  (cytoplasm) Closed in the default model.

293. glycerol-3-phosphatase
   H2O + Glycerol 3-phosphate => Phosphate + Glycerol  (cytoplasm)
   Genes: PAS_chr2-1_0016

294. glycerol kinase
   ATP + Glycerol => H+ + ADP + Glycerol 3-phosphate  (cytoplasm)
   Genes: PAS_chr4_0783

295. glycerol 3-phosphate acyltransferase (glycerol 3-phosphate), yeast-specific
   Glycerol 3-phosphate + Average acyl-CoA => CoA + 1-Acyl-sn-glycerol 3-phosphate  (cytoplasm)
   Genes: PAS_chr1-3_0081

296. triacylglycerol acylhydrolase
   H2O + 1-Acyl-sn-glycerol 3-phosphate => H+ + Glycerol 3-phosphate + Average fatty acid  (cytoplasm)
   Genes: PAS_chr2-1_0279

297. glycerol 3-phosphate acyltransferase (glycerol 3-phosphate), yeast-specific
   Glycerol 3-phosphate + Average acyl-CoA => CoA + 1-Acyl-sn-glycerol 3-phosphate  (cytoplasm)
   Genes: PAS_chr3_0073

298. triacylglycerol acylhydrolase
   H2O + 1-Acyl-sn-glycerol 3-phosphate => H+ + Glycerol 3-phosphate + Average fatty acid  (cytoplasm)
   Genes: PAS_chr2-1_0794

299. 1-Acyl-glycerol-3-phosphate acyltransferase, yeast-specific
   Average acyl-CoA + 1-Acyl-sn-glycerol 3-phosphate => CoA + Phosphatidate, yeast-specific  (cytoplasm)
   Genes: PAS_chr1-3_0156

300. phosphatidate kinase, yeast-specific
   ATP + Phosphatidate, yeast-specific => ADP + diacylglycerol pyrophosphate, yeast-specific  (cytoplasm)

301. lipid phosphate phosphatase, yeast-specific
   H2O + diacylglycerol pyrophosphate, yeast-specific => H+ + Phosphate + Phosphatidate, yeast-specific  (cytoplasm)
   Genes: PAS_chr1-1_0498

302. Phospholipid composition (mmol/mmol)
   0.5066 Phosphatidylcholine, yeast-specific + 0.0246 Phosphatidate, yeast-specific + 0.0645 phosphatidylserine, yeast-specific + 0.0617 phosphatidyl-1D-myo-inositol, yeast-specific + 0.3287 phosphatidylethanolamine, yeast-specific + 0.0138 Cardiolipin, yeast-specific => PHOSPHOLIPID  (cytoplasm)

303. triacylglycerol acylhydrolase
   H2O + Phosphatidate, yeast-specific => H+ + 1-Acyl-sn-glycerol 3-phosphate + Average fatty acid  (cytoplasm)
   Genes: PAS_chr2-1_0279

304. 1-Acyl-glycerol-3-phosphate acyltransferase, yeast-specific
   Average acyl-CoA + 1-Acyl-sn-glycerol 3-phosphate => CoA + Phosphatidate, yeast-specific  (cytoplasm)
   Genes: PAS_chr3_0271

305. triacylglycerol acylhydrolase
   H2O + Phosphatidate, yeast-specific => H+ + 1-Acyl-sn-glycerol 3-phosphate + Average fatty acid  (cytoplasm)
   Genes: PAS_chr2-1_0794

306. diacylglycerol pyrophosphate phosphatase, yeast-specific
   H2O + Phosphatidate, yeast-specific => Phosphate + 1,2-Diacylglycerol, yeast-specific  (cytoplasm)
   Genes: PAS_chr1-1_0498

307. Diacylglycerol acyl-hydrolase
   H2O + 1,2-Diacylglycerol, yeast-specific => H+ + Average fatty acid + Monoacylglycerol  (cytoplasm)
   Genes: PAS_chr2-1_0794

308. Monoacylglycerol hydrolase
   H2O + Monoacylglycerol => H+ + Glycerol + Average fatty acid  (cytoplasm)
   Genes: PAS_chr2-1_0794

309. phosphatidylcholine-diacylglycerol acyltransferase
   Phosphatidylcholine, yeast-specific + 1,2-Diacylglycerol, yeast-specific => 1-Acyl-sn-glycerol-3-phosphocholine, yeast-specific + triglyceride, yeast-specific  (cytoplasm)
   Genes: PAS_chr2-1_0878

310. lysophospholipase
   H2O + 1-Acyl-sn-glycerol-3-phosphocholine, yeast-specific => H+ + sn-glycero-3-Phosphocholine + Average fatty acid  (cytoplasm)
   Genes: PAS_chr1-1_0009

311. Glycerophosphodiester phosphodiesterase (Glycerophosphocholine)
   H2O + sn-glycero-3-Phosphocholine => H+ + Glycerol 3-phosphate + Choline  (cytoplasm)
   Genes: PAS_chr2-2_0314

312. Choline kinase
   ATP + Choline => H+ + ADP + Choline phosphate  (cytoplasm)
   Genes: PAS_chr1-4_0390

313. choline phosphate cytididyltransferase
   H+ + CTP + Choline phosphate => Diphosphate + CDP-choline  (cytoplasm)
   Genes: PAS_chr2-2_0401

314. diacylglycerol cholinephosphotransferase, yeast-specific
   1,2-Diacylglycerol, yeast-specific + CDP-choline => H+ + CMP + Phosphatidylcholine, yeast-specific  (cytoplasm)
   Genes: PAS_chr2-2_0357

315. phospholipase A2
   H2O + Phosphatidylcholine, yeast-specific => H+ + Average fatty acid + 1-Acyl-sn-glycerol-3-phosphocholine, yeast-specific  (cytoplasm)
   Genes: PAS_chr4_0153

316. lysophospholipase
   H2O + 1-Acyl-sn-glycerol-3-phosphocholine, yeast-specific => H+ + sn-glycero-3-Phosphocholine + Average fatty acid  (cytoplasm)
   Genes: PAS_chr4_0153

317. Glycerophosphodiester phosphodiesterase (Glycerophosphocholine)
   H2O + sn-glycero-3-Phosphocholine => H+ + Glycerol 3-phosphate + Choline  (cytoplasm)
   Genes: PAS_chr3_0305

318. Lyso-phosphatidylcholine acyltransferase acyltransferase, yeast-specific
   Average acyl-CoA + 1-Acyl-sn-glycerol-3-phosphocholine, yeast-specific => CoA + Phosphatidylcholine, yeast-specific  (cytoplasm)
   Genes: PAS_chr3_0271

319. phospholipase A2
   H2O + Phosphatidylcholine, yeast-specific => H+ + Average fatty acid + 1-Acyl-sn-glycerol-3-phosphocholine, yeast-specific  (cytoplasm)
   Genes: PAS_chr2-1_0466

320. pyruvate carboxylase
   H2O + Phosphatidylcholine, yeast-specific => H+ + Choline phosphate + 1,2-Diacylglycerol, yeast-specific  (cytoplasm)
   Genes: PAS_chr4_0700

321. S-adenosyl-L-methionine:1,2-diacyl-sn-glycerol 3-amino-3-carboxypropyltransferase
   S-Adenosyl-L-methionine + 1,2-Diacylglycerol, yeast-specific => H+ + 5-Methylthioadenosine + Diacylglycerylhomoserine  (cytoplasm)
   Genes: PAS_chr2-2_0286

322. 5'-methylthioadenosine phosphorylase
   Phosphate + 5-Methylthioadenosine => Adenine + 5-Methylthio-5-deoxy-D-ribose 1-phosphate  (cytoplasm)
   Genes: AT250_GQ_6803809

323. 5-methylthioribose-1-phosphate isomerase
   5-Methylthio-5-deoxy-D-ribose 1-phosphate => 5-Methylthio-5-deoxy-D-ribulose 1-phosphate  (cytoplasm)
   Genes: PAS_chr1-4_0545

324. 5-Methylthio-5-deoxy-D-ribulose 1-phosphate dehydratase
   5-Methylthio-5-deoxy-D-ribulose 1-phosphate => H2O + 2,3-diketo-5-methylthio-1-phosphopentane  (cytoplasm)
   Genes: PAS_chr4_0280

325. 5-(methylthio)-2,3-dioxopentyl-phosphate phosphohydrolase (isomerizing)
   H2O + 2,3-diketo-5-methylthio-1-phosphopentane => H+ + Phosphate + 1,2-Dihydroxy-5-(methylthio)pent-1-en-3-one  (cytoplasm)
   Genes: PAS_chr2-2_0446

326. 1,2-dihydroxy-5-(methylthio)pent-1-en-3-one:oxygen oxidoreductase
   Oxygen + 1,2-Dihydroxy-5-(methylthio)pent-1-en-3-one => H+ + Formate + 2-keto-4-methylthiobutyrate  (cytoplasm)
   Genes: PAS_chr2-1_0422

327. 2-keto-4-methylthiobutyrate transamination
   L-Glutamate + 2-keto-4-methylthiobutyrate => 2-Oxoglutarate + L-Methionine  (cytoplasm)
   Genes: PAS_chr1-4_0608

328. 4-Trimethylammoniobutanoate,2-oxoglutarate:oxygen oxidoreductase (3-hydroxylating)
   2-Oxoglutarate + Oxygen + 4-Trimethylammoniobutanoate => CO2 + Succinate + Carnitine  (cytoplasm)
   Genes: PAS_chr1-4_0675

329. carnitine O-acetyltransferase
   Acetyl-CoA + Carnitine => CoA + O-Acetylcarnitine  (cytoplasm)
   Genes: PAS_chr3_0761

330. carnitine O-acetyltransferase
   CoA + O-Acetylcarnitine => Acetyl-CoA + Carnitine  (cytoplasm)
   Genes: PAS_chr3_0761

331. homoserine O-trans-acetylase
   Acetyl-CoA + L-Homoserine => CoA + O-Acetyl-L-homoserine  (cytoplasm)
   Genes: PAS_chr4_0865

332. O-acetylhomoserine (thiol)-lyase
   O-Acetyl-L-homoserine + Methanethiol => H+ + L-Methionine + Acetate  (cytoplasm)
   Genes: PAS_chr4_0330

333. methionine adenosyltransferase
   H2O + ATP + L-Methionine => Diphosphate + Phosphate + S-Adenosyl-L-methionine  (cytoplasm)
   Genes: PAS_chr3_0876

334. Ceramide C9 methylase (C16OH:2)
   S-Adenosyl-L-methionine + Ceramide-2' (Sphinganine:n-C16:2OH) => H+ + S-Adenosyl-L-homocysteine + Ceramide-2' (Sphinganine:n-C16OH:2:9-CH3)  (cytoplasm)
   Genes: PAS_chr4_0465

335. S-Adenosyl-L-methionine:tRNA guanine N2-methyltransferase
   S-Adenosyl-L-homocysteine + tRNA containing N2-methylguanine => S-Adenosyl-L-methionine + tRNA guanine  (cytoplasm)
   Genes: PAS_chr2-1_0090

336. Ceramide C9 methylase (C18OH:2)
   S-Adenosyl-L-methionine + Ceramide-2' (Sphinganine:n-C18:2OH) => H+ + S-Adenosyl-L-homocysteine + Ceramide-2' (Sphinganine:n-C18OH:2:9-CH3)  (cytoplasm)
   Genes: PAS_chr4_0465

337. adenosylhomocysteinase
   H2O + S-Adenosyl-L-homocysteine => Adenosine + L-Homocysteine  (cytoplasm)
   Genes: PAS_chr3_0890

338. adenosine kinase
   ATP + Adenosine => H+ + ADP + AMP  (cytoplasm)
   Genes: PAS_chr2-2_0162

339. purine-nucleoside phosphorylase (Adenosine)
   Phosphate + Adenosine => Adenine + alpha-D-Ribose 1-phosphate  (cytoplasm)
   Genes: PAS_chr1-1_0132

340. adenine phosphoribosyltransferase
   Adenine + 5-Phospho-alpha-D-ribose 1-diphosphate => Diphosphate + AMP  (cytoplasm)
   Genes: PAS_chr3_1138

341. purine-nucleoside phosphorylase (Adenosine)
   Adenine + alpha-D-Ribose 1-phosphate => Phosphate + Adenosine  (cytoplasm)
   Genes: PAS_chr1-1_0132

342. purine-nucleoside phosphorylase (Deoxyadenosine)
   Adenine + 2-Deoxy-D-ribose 1-phosphate => Phosphate + Deoxyadenosine  (cytoplasm)
   Genes: PAS_chr1-1_0132

343. purine-nucleoside phosphorylase (Deoxyadenosine)
   Phosphate + Deoxyadenosine => Adenine + 2-Deoxy-D-ribose 1-phosphate  (cytoplasm)
   Genes: PAS_chr1-1_0132

344. thymidine phosphorylase
   2-Deoxy-D-ribose 1-phosphate + Thymine => Phosphate + Thymidine  (cytoplasm)
   Genes: PAS_chr1-1_0132

345. thymidine phosphorylase
   Phosphate + Thymidine => 2-Deoxy-D-ribose 1-phosphate + Thymine  (cytoplasm)
   Genes: PAS_chr1-1_0132

346. deoxyuridine phosphorylase
   Uracil + 2-Deoxy-D-ribose 1-phosphate => Phosphate + Deoxyuridine  (cytoplasm)
   Genes: PAS_chr1-1_0132

347. deoxyuridine phosphorylase
   Phosphate + Deoxyuridine => Uracil + 2-Deoxy-D-ribose 1-phosphate  (cytoplasm)
   Genes: PAS_chr1-1_0132

348. purine-nucleoside phosphorylase (Deoxyguanosine)
   Guanine + 2-Deoxy-D-ribose 1-phosphate => Phosphate + Deoxyguanosine  (cytoplasm)
   Genes: PAS_chr1-1_0132

349. purine-nucleoside phosphorylase (Deoxyguanosine)
   Phosphate + Deoxyguanosine => Guanine + 2-Deoxy-D-ribose 1-phosphate  (cytoplasm)
   Genes: PAS_chr1-1_0132

350. purine-nucleoside phosphorylase (Deoxyinosine)
   Hypoxanthine + 2-Deoxy-D-ribose 1-phosphate => Phosphate + Deoxyinosine  (cytoplasm)
   Genes: PAS_chr1-1_0132

351. purine-nucleoside phosphorylase (Deoxyinosine)
   Phosphate + Deoxyinosine => Hypoxanthine + 2-Deoxy-D-ribose 1-phosphate  (cytoplasm)
   Genes: PAS_chr1-1_0132

352. hypoxanthine dehydrogenase
   H2O + NAD+ + Hypoxanthine => H+ + NADH + Xanthine  (cytoplasm)
   Genes: PAS_chr2-2_0112

353. purine-nucleoside phosphorylase (Xanthosine)
   alpha-D-Ribose 1-phosphate + Xanthine => Phosphate + Xanthosine  (cytoplasm)
   Genes: PAS_chr1-1_0132

354. purine-nucleoside phosphorylase (Xanthosine)
   Phosphate + Xanthosine => alpha-D-Ribose 1-phosphate + Xanthine  (cytoplasm)
   Genes: PAS_chr1-1_0132

355. nucleotide phosphatase
   H+ + alpha-D-Ribose 1-phosphate + Nicotinate => Phosphate + Nicotinate D-ribonucleoside  (cytoplasm)
   Genes: PAS_chr1-1_0132

356. NICRNS
   ATP + Nicotinate D-ribonucleoside => H+ + ADP + Nicotinate D-ribonucleotide  (cytoplasm)
   Genes: PAS_chr4_0912

357. nicotinate-nucleotide adenylyltransferase
   H+ + ATP + Nicotinate D-ribonucleotide => Diphosphate + Deamino-NAD+  (cytoplasm)
   Genes: PAS_chr1-4_0181

358. NAD synthase (nh3)
   Ammonium + ATP + Deamino-NAD+ => Diphosphate + H+ + NAD+ + AMP  (cytoplasm)
   Genes: PAS_chr4_0233

359. nucleotide phosphatase
   Phosphate + Nicotinate D-ribonucleoside => H+ + alpha-D-Ribose 1-phosphate + Nicotinate  (cytoplasm)
   Genes: PAS_chr1-1_0132

360. NAPRTase
   H+ + 5-Phospho-alpha-D-ribose 1-diphosphate + Nicotinate => Diphosphate + Nicotinate D-ribonucleotide  (cytoplasm)
   Genes: PAS_chr2-1_0221

361. nicotinamidase, reversible
   Ammonium + Nicotinate => H2O + Nicotinamide  (cytoplasm)
   Genes: PAS_chr3_0361

362. Nicotinamide N-methyltransferase
   Nicotinamide + S-Adenosyl-L-methionine => S-Adenosyl-L-homocysteine + 1-Methylnicotinamide  (cytoplasm)
   Genes: PAS_chr3_1002

363. nicotinamidase, reversible
   H2O + Nicotinamide => Ammonium + Nicotinate  (cytoplasm)
   Genes: PAS_chr3_0361

364. phosphopentomutase
   alpha-D-Ribose 1-phosphate => alpha-D-Ribose 5-phosphate  (cytoplasm)
   Genes: PAS_chr1-4_0264

365. yUMP synthetase
   alpha-D-Ribose 5-phosphate + Uracil => H2O + Pseudouridine 5'-phosphate  (cytoplasm)
   Genes: PAS_chr1-4_0212

366. yUMP synthetase
   H2O + Pseudouridine 5'-phosphate => alpha-D-Ribose 5-phosphate + Uracil  (cytoplasm)
   Genes: PAS_chr1-4_0212

367. yUMP synthetase
   alpha-D-Ribose 5-phosphate + Uracil => H2O + Pseudouridine 5'-phosphate  (cytoplasm)
   Genes: PAS_chr1-3_0271

368. yUMP synthetase
   H2O + Pseudouridine 5'-phosphate => alpha-D-Ribose 5-phosphate + Uracil  (cytoplasm)
   Genes: PAS_chr1-3_0271

369. yUMP synthetase
   alpha-D-Ribose 5-phosphate + Uracil => H2O + Pseudouridine 5'-phosphate  (cytoplasm)
   Genes: PAS_chr2-1_0067

370. yUMP synthetase
   H2O + Pseudouridine 5'-phosphate => alpha-D-Ribose 5-phosphate + Uracil  (cytoplasm)
   Genes: PAS_chr2-1_0067

371. thiazole phosphate synthesis (ribose 5-phosphate), yeast-specifc
   H+ + alpha-D-Ribose 5-phosphate + Glycine + L-Cysteine + O-Acetyl-L-homoserine => 3 H2O + CO2 + Ammonium + Pyruvate + Acetate + 4-Aminobutanoate + 4-Methyl-5-(2-phosphoethyl)-thiazole  (cytoplasm)
   Genes: PAS_chr3_0648

372. pyruvate decarboxylase (acetoin-forming)
   H+ + Pyruvate + Acetaldehyde => CO2 + (R)-Acetoin  (cytoplasm)
   Genes: PAS_chr3_0188

373. (R,R)-butanediol dehydrogenase
   H+ + NADH + (R)-Acetoin => NAD+ + BDOH  (cytoplasm)
   Genes: PAS_chr1-1_0490

374. (R,R)-butanediol dehydrogenase
   NAD+ + BDOH => H+ + NADH + (R)-Acetoin  (cytoplasm)
   Genes: PAS_chr1-1_0490

375. Valine-pyruvate aminotransferase
   Pyruvate + L-Valine => L-Alanine + 3-Methyl-2-oxobutanoate  (cytoplasm)
   Genes: PAS_chr1-4_0579

376. 3-Methyl-2-oxobutanoate decarboxylase
   H+ + 3-Methyl-2-oxobutanoate => CO2 + 2-methylpropanal  (cytoplasm)
   Genes: PAS_chr3_0188

377. aldehyde dehydrogenase (isobutyl alcohol, NAD)
   H+ + NADH + 2-methylpropanal => NAD+ + Isobutyl alcohol  (cytoplasm)
   Genes: PAS_chr2-1_0472

378. aldehyde dehydrogenase (isobutyl alcohol, NAD)
   H+ + NADH + 2-methylpropanal => NAD+ + Isobutyl alcohol  (cytoplasm)
   Genes: PAS_chr3_1028

379. aldehyde dehydrogenase (isobutyl alcohol, NADP)
   H+ + NADPH + 2-methylpropanal => NADP + Isobutyl alcohol  (cytoplasm)
   Genes: PAS_chr4_0576

380. Valine-pyruvate aminotransferase
   L-Alanine + 3-Methyl-2-oxobutanoate => Pyruvate + L-Valine  (cytoplasm)
   Genes: PAS_chr1-4_0579

381. pyruvate carboxylase
   ATP + Pyruvate + Bicarbonate => H+ + Phosphate + ADP + Oxaloacetate  (cytoplasm)
   Genes: PAS_chr2-2_0024

382. phosphoenolpyruvate carboxykinase
   ATP + Oxaloacetate => CO2 + ADP + Phosphoenolpyruvate  (cytoplasm)
   Genes: PAS_FragB_0061

383. 3-deoxy-D-arabino-heptulosonate 7-phosphate synthetase
   H2O + Phosphoenolpyruvate + D-Erythrose 4-phosphate => Phosphate + 2-Dehydro-3-deoxy-D-arabino-heptonate 7-phosphate  (cytoplasm)
   Genes: PAS_chr1-4_0218

384. 3-dehydroquinate synthase
   2-Dehydro-3-deoxy-D-arabino-heptonate 7-phosphate => Phosphate + 3-Dehydroquinate  (cytoplasm)
   Genes: PAS_chr3_0506

385. 3-dehydroquinate dehydratase, irreversible
   3-Dehydroquinate => H2O + 3-Dehydroshikimate  (cytoplasm)
   Genes: PAS_chr3_0506

386. shikimate dehydrogenase
   H+ + NADPH + 3-Dehydroshikimate => NADP + Shikimate  (cytoplasm)
   Genes: PAS_chr3_0506

387. shikimate kinase
   ATP + Shikimate => H+ + ADP + Shikimate 5-phosphate  (cytoplasm)
   Genes: PAS_chr3_0506

388. 3-phosphoshikimate 1-carboxyvinyltransferase, irreversible
   Phosphoenolpyruvate + Shikimate 5-phosphate => Phosphate + 5-O-(1-Carboxyvinyl)-3-phosphoshikimate  (cytoplasm)
   Genes: PAS_chr3_0506

389. chorismate synthase
   5-O-(1-Carboxyvinyl)-3-phosphoshikimate => Phosphate + chorismate  (cytoplasm)
   Genes: PAS_chr2-1_0637

390. 4-amino-4-deoxychorismate synthase
   L-Glutamine + chorismate => L-Glutamate + 4-amino-4-deoxychorismate  (cytoplasm)
   Genes: PAS_chr2-2_0075

391. 4-aminobenzoate synthase
   4-amino-4-deoxychorismate => H+ + Pyruvate + 4-Aminobenzoate  (cytoplasm)
   Genes: PAS_chr4_0940

392. dihydropteroate synthase
   2-Amino-4-hydroxy-6-hydroxymethyl-7,8-dihydropteridine + 4-Aminobenzoate => H2O + Dihydropteroate  (cytoplasm)
   Genes: PAS_chr2-2_0302

393. dihydropteroate synthase
   4-Aminobenzoate + 2-Amino-4-hydroxy-6-hydroxymethyl-7,8-dihydropteridine diphosphate => Diphosphate + Dihydropteroate  (cytoplasm)
   Genes: PAS_chr2-2_0302

394. pyruvate decarboxylase
   H+ + Pyruvate => CO2 + Acetaldehyde  (cytoplasm)
   Genes: PAS_chr3_0188

395. aldehyde dehydrogenase (acetaldehyde, NADP)
   H2O + NADP + Acetaldehyde => 2 H+ + NADPH + Acetate  (cytoplasm)
   Genes: PAS_chr2-1_0506

396. aldehyde dehydrogenase (acetaldehyde, NADP)
   H2O + NADP + Acetaldehyde => 2 H+ + NADPH + Acetate  (cytoplasm)
   Genes: PAS_chr3_0987

397. aldehyde dehydrogenase (acetaldehyde, NADP)
   H2O + NADP + Acetaldehyde => 2 H+ + NADPH + Acetate  (cytoplasm)
   Genes: PAS_chr4_0043

398. aldehyde dehydrogenase (acetaldehyde, NADP)
   H2O + NADP + Acetaldehyde => 2 H+ + NADPH + Acetate  (cytoplasm)
   Genes: PAS_chr4_0470

399. Acetaldehyde condensation
   2 Acetaldehyde => (R)-Acetoin  (cytoplasm)
   Genes: PAS_chr3_0188

400. aldehyde dehydrogenase (acetaldehyde, NAD)
   H2O + NAD+ + Acetaldehyde => 2 H+ + NADH + Acetate  (cytoplasm)
   Genes: PAS_chr2-1_0453

401. alcohol dehydrogenase (ethanol)
   H+ + NADH + Acetaldehyde => NAD+ + Ethanol  (cytoplasm)
   Genes: PAS_chr3_0006

402. alcohol dehydrogenase (ethanol)
   NAD+ + Ethanol => H+ + NADH + Acetaldehyde  (cytoplasm)
   Genes: PAS_chr3_0006

403. alcohol dehydrogenase (ethanol)
   H+ + NADH + Acetaldehyde => NAD+ + Ethanol  (cytoplasm)
   Genes: PAS_chr1-1_0357

404. alcohol dehydrogenase (ethanol)
   NAD+ + Ethanol => H+ + NADH + Acetaldehyde  (cytoplasm)
   Genes: PAS_chr1-1_0357

405. alcohol dehydrogenase (ethanol)
   H+ + NADH + Acetaldehyde => NAD+ + Ethanol  (cytoplasm)
   Genes: PAS_chr4_0576

406. alcohol dehydrogenase (ethanol)
   NAD+ + Ethanol => H+ + NADH + Acetaldehyde  (cytoplasm)
   Genes: PAS_chr4_0576

407. pyruvate decarboxylase
   H+ + Pyruvate => CO2 + Acetaldehyde  (cytoplasm)
   Genes: PAS_chr1-1_0394

408. isoleucine transaminase
   L-Glutamate + (S)-3-Methyl-2-oxopentanoate => 2-Oxoglutarate + L-Isoleucine  (cytoplasm)
   Genes: PAS_chr4_0248

409. glutamate synthase (NADPH)
   H+ + 2-Oxoglutarate + L-Glutamine + NADPH => 2 L-Glutamate + NADP  (cytoplasm)
   Genes: PAS_chr3_1024

410. leucine transaminase
   L-Glutamate + 4-Methyl-2-oxopentanoate => 2-Oxoglutarate + L-Leucine  (cytoplasm)
   Genes: PAS_chr4_0248

411. L-Kynurenine:2-oxoglutarate aminotransferase
   2-Oxoglutarate + L-Kynurenine => L-Glutamate + 4-(2-Aminophenyl)-2,4-dioxobutanoate  (cytoplasm)
   Genes: PAS_chr3_1132

412. phenylalanine transaminase
   L-Glutamate + Phenylpyruvate => 2-Oxoglutarate + L-Phenylalanine  (cytoplasm)
   Genes: PAS_chr1-4_0608

413. flavanone,2-oxoglutarate:oxygen oxidoreductase (3-hydroxylating)
   2-Oxoglutarate + Oxygen + 4',5,7-trihydroxyflavan-4-one => CO2 + Succinate + Dihydrokaempferol  (cytoplasm)
   Genes: PAS_chr3_0366

414. cis-3,4-leucopelargonidin:NADP+ 4-oxidoreductase
   H+ + NADPH + Dihydrokaempferol => NADP + cis-3,4-Leucopelargonidin  (cytoplasm)
   Genes: PAS_chr3_0014

415. cis-3,4-leucopelargonidin:NADP+ 4-oxidoreductase
   H+ + NADPH + Dihydrokaempferol => NADP + cis-3,4-Leucopelargonidin  (cytoplasm)
   Genes: PAS_chr3_0446

416. cis-3,4-leucopelargonidin:NADP+ 4-oxidoreductase
   H+ + NADPH + Dihydrokaempferol => NADP + cis-3,4-Leucopelargonidin  (cytoplasm)
   Genes: PAS_chr3_0447

417. cis-3,4-leucopelargonidin:NADP+ 4-oxidoreductase
   H+ + NADPH + Dihydrokaempferol => NADP + cis-3,4-Leucopelargonidin  (cytoplasm)
   Genes: PAS_chr3_0448

418. cis-3,4-leucopelargonidin:NADP+ 4-oxidoreductase
   H+ + NADPH + Dihydrokaempferol => NADP + cis-3,4-Leucopelargonidin  (cytoplasm)
   Genes: PAS_chr3_0449

419. cis-3,4-leucopelargonidin:NADP+ 4-oxidoreductase
   H+ + NADPH + Dihydrokaempferol => NADP + cis-3,4-Leucopelargonidin  (cytoplasm)
   Genes: PAS_chr4_0336

420. 2-aminoadipate transaminase
   2-Oxoglutarate + L-2-Aminoadipate => L-Glutamate + 2-Oxoadipate  (cytoplasm)
   Genes: PAS_chr1-4_0608

421. 2-oxoadipate dehydrogenase complex
   NAD+ + CoA + 2-Oxoadipate => CO2 + NADH + Glutaryl-CoA  (cytoplasm)
   Genes: PAS_chr2-1_0089

422. 2-oxoadipate dehydrogenase complex
   NAD+ + CoA + 2-Oxoadipate => CO2 + NADH + Glutaryl-CoA  (cytoplasm)
   Genes: PAS_chr1-3_0094

423. phenylalanine transaminase
   L-Glutamate + Phenylpyruvate => 2-Oxoglutarate + L-Phenylalanine  (cytoplasm)
   Genes: PAS_chr4_0147

424. L-alanine transaminase
   2-Oxoglutarate + L-Alanine => L-Glutamate + Pyruvate  (cytoplasm)
   Genes: PAS_chr3_0482

425. phosphoserine transaminase
   L-Glutamate + 3-Phosphohydroxypyruvate => 2-Oxoglutarate + O-Phospho-L-serine  (cytoplasm)
   Genes: PAS_chr3_0566

426. aspartate transaminase
   2-Oxoglutarate + L-Aspartate => L-Glutamate + Oxaloacetate  (cytoplasm)
   Genes: PAS_chr4_0974

427. Tetrahydrofolate:L-glutamate gamma-ligase (ADP-forming)
   L-Glutamate + ATP + Tetrahydrofolate => H+ + Phosphate + ADP + Tetrahydrofolyl-[Glu](2)  (cytoplasm)
   Genes: PAS_chr1-4_0009

428. Tetrahydrofolate:L-glutamate gamma-ligase (ADP-forming)
   H+ + Phosphate + ADP + Tetrahydrofolyl-[Glu](2) => L-Glutamate + ATP + Tetrahydrofolate  (cytoplasm)
   Genes: PAS_chr1-4_0009

429. Tetrahydrofolate:L-glutamate gamma-ligase (ADP-forming)
   L-Glutamate + ATP + Tetrahydrofolate => H+ + Phosphate + ADP + Tetrahydrofolyl-[Glu](2)  (cytoplasm)
   Genes: PAS_chr4_0196

430. Tetrahydrofolate:L-glutamate gamma-ligase (ADP-forming)
   H+ + Phosphate + ADP + Tetrahydrofolyl-[Glu](2) => L-Glutamate + ATP + Tetrahydrofolate  (cytoplasm)
   Genes: PAS_chr4_0196

431. tyrosine transaminase, irreversible
   L-Glutamate + 3-(4-Hydroxyphenyl)pyruvate => 2-Oxoglutarate + L-Tyrosine  (cytoplasm)
   Genes: PAS_chr4_0147

432. L-erythro-4-Hydroxyglutamate:2-oxoglutarate aminotransferase
   2-Oxoglutarate + L-erythro-4-Hydroxyglutamate => L-Glutamate + 4-Hydroxy-2-oxoglutarate  (cytoplasm)
   Genes: PAS_chr4_0645

433. tyrosine transaminase, irreversible
   L-Glutamate + 3-(4-Hydroxyphenyl)pyruvate => 2-Oxoglutarate + L-Tyrosine  (cytoplasm)
   Genes: PAS_chr4_0974

434. L-erythro-4-Hydroxyglutamate:2-oxoglutarate aminotransferase
   2-Oxoglutarate + L-erythro-4-Hydroxyglutamate => L-Glutamate + 4-Hydroxy-2-oxoglutarate  (cytoplasm)
   Genes: PAS_chr4_0974

435. 2-keto-4-methylthiobutyrate transamination
   L-Glutamate + 2-keto-4-methylthiobutyrate => 2-Oxoglutarate + L-Methionine  (cytoplasm)
   Genes: PAS_chr4_0147

436. glutamate dehydrogenase (NADP)
   H+ + Ammonium + 2-Oxoglutarate + NADPH => H2O + L-Glutamate + NADP  (cytoplasm)
   Genes: PAS_chr1-1_0107

437. valine transaminase
   L-Glutamate + 3-Methyl-2-oxobutanoate => 2-Oxoglutarate + L-Valine  (cytoplasm)
   Genes: PAS_chr4_0248

438. glutamate synthase (NADH2)
   H+ + 2-Oxoglutarate + L-Glutamine + NADH => 2 L-Glutamate + NAD+  (cytoplasm)
   Genes: PAS_chr3_1024

439. translate_dummyER
   80.3 L-Glutamine + 80.3 L-Glutamate + 6.8 L-Methionine + 56 L-Serine + 93.2 L-Alanine + 38.9 L-Aspartate + 61.8 Glycine + 38.9 L-Asparagine + 60.9 L-Arginine + 11.4 Ornithine + 12.4 L-Tryptophan + 27.5 L-Phenylalanine + 56.3 L-Lysine + 18.9 L-Tyrosine + 51.5 L-Threonine + 1.3 L-Cysteine + 61.6 L-Leucine + 16.2 L-Histidine + 50.7 L-Valine + 33.1 L-Proline + 38.7 L-Isoleucine => dummyER_peptide  (cytoplasm)

440. dummyER_Post_translation_PSTA_sec_RAC_complex
   dummyER_peptide => dummyER_translocate_1  (cytoplasm)

441. dummyER_Post_translation_PSTA_sec_Ssa1_Ydj1_Snl1_complex
   H2O + ATP + dummyER_translocate_1 => H+ + Phosphate + ADP + dummyER_translocate_2  (cytoplasm)

442. dummyER_Post_translation_PSTA_sec_SEC61SEC63C_complex
   dummyER_translocate_2 => dummyER_translocate_3  (cytoplasm)

443. translate_dummy
   80.3 L-Glutamine + 80.3 L-Glutamate + 6.8 L-Methionine + 56 L-Serine + 93.2 L-Alanine + 38.9 L-Aspartate + 61.8 Glycine + 38.9 L-Asparagine + 60.9 L-Arginine + 11.4 Ornithine + 12.4 L-Tryptophan + 27.5 L-Phenylalanine + 56.3 L-Lysine + 18.9 L-Tyrosine + 51.5 L-Threonine + 1.3 L-Cysteine + 61.6 L-Leucine + 16.2 L-Histidine + 50.7 L-Valine + 33.1 L-Proline + 38.7 L-Isoleucine => dummy  (cytoplasm)

444. isoleucine transaminase
   2-Oxoglutarate + L-Isoleucine => L-Glutamate + (S)-3-Methyl-2-oxopentanoate  (cytoplasm)
   Genes: PAS_chr4_0248

445. 3-Methyl-2-oxopentanoate decarboxylase
   H+ + (S)-3-Methyl-2-oxopentanoate => CO2 + 2-Methylbutanal  (cytoplasm)
   Genes: PAS_chr1-1_0360

446. aldehyde dehydrogenase (2-methylbutanol, NAD)
   H+ + NADH + 2-Methylbutanal => NAD+ + 2-methyl-1-butanol  (cytoplasm)
   Genes: PAS_chr2-1_0472

447. aldehyde dehydrogenase (2-methylbutanol, NAD)
   H+ + NADH + 2-Methylbutanal => NAD+ + 2-methyl-1-butanol  (cytoplasm)
   Genes: PAS_chr3_1028

448. aldehyde dehydrogenase (2-methylbutanol, NADP)
   H+ + NADPH + 2-Methylbutanal => NADP + 2-methyl-1-butanol  (cytoplasm)
   Genes: PAS_chr1-1_0360

449. aldehyde dehydrogenase (2-methylbutanol, NADP)
   H+ + NADPH + 2-Methylbutanal => NADP + 2-methyl-1-butanol  (cytoplasm)
   Genes: PAS_chr4_0576

450. leucine transaminase
   2-Oxoglutarate + L-Leucine => L-Glutamate + 4-Methyl-2-oxopentanoate  (cytoplasm)
   Genes: PAS_chr4_0248

451. 4-Methyl-2-oxopentanoate decarboxylase
   H+ + 4-Methyl-2-oxopentanoate => CO2 + 3-Methylbutanal  (cytoplasm)
   Genes: PAS_chr3_0188

452. aldehyde dehydrogenase (isoamyl alcohol, NAD)
   H+ + NADH + 3-Methylbutanal => NAD+ + Isoamyl alcohol  (cytoplasm)
   Genes: PAS_chr2-1_0472

453. aldehyde dehydrogenase (isoamyl alcohol, NAD)
   H+ + NADH + 3-Methylbutanal => NAD+ + Isoamyl alcohol  (cytoplasm)
   Genes: PAS_chr3_1028

454. aldehyde dehydrogenase (isoamyl alcohol, NADP)
   H+ + NADPH + 3-Methylbutanal => NADP + Isoamyl alcohol  (cytoplasm)
   Genes: PAS_chr4_0576

455. 4-Methyl-2-oxopentanoate decarboxylase
   H+ + 4-Methyl-2-oxopentanoate => CO2 + 3-Methylbutanal  (cytoplasm)
   Genes: PAS_chr3_0095